Transport[c, e] in Saccharomyces cerevisiae S288C
Subsystem of Model Exported from COBRA Toolbox (hongzhonglu/yeast_GEM_multi_omics_analysis), a genome-scale metabolic model of Saccharomyces cerevisiae S288C. It holds 3 reactions and 1 gene.

1. hydrogen sulfide transport
   hydrogen sulfide (s_0841) -> hydrogen sulfide (s_4263)  (cytoplasm)
   Genes: SOA1 [YIL166C]
   Note: Sulfur volatiles curation (PR #296)

2. alkanesulfonate transport
   alkanesulfonate (s_4266) -> alkanesulfonate (s_4265)  (cytoplasm)
   Genes: SOA1 [YIL166C]
   Note: Sulfur volatiles curation (PR #296)

3. taurocholate transport
   taurocholate (s_4268) -> taurocholate (s_4267)  (cytoplasm)
   Genes: SOA1 [YIL166C]
   Note: Sulfur volatiles curation (PR #296)